Cardiolipin Biosynthesis CL(i-12:0/a-25:0/i-20:0/i-20:0) (SMP0051003, PW051911)

Organism: Homo sapiens
Category: Disease

Description:
Cardiolipin (CL) is an important component of the inner mitochondrial membrane where it constitutes about 20% of the total lipid composition. It is essential for the optimal function of numerous enzymes that are involved in mitochondrial energy metabolism. (Wikipedia) Cardiolipin biosynthesis occurs mainly in the mitochondria, but there also exists an alternative synthesis route for CDP-diacylglycerol that takes place in the endoplasmic reticulum. This second route may supplement this pathway. All membrane-localized enzymes are coloured dark green in the image. First, dihydroxyacetone phosphate (or glycerone phosphate) from glycolysis is used by the cytosolic enzyme glycerol-3-phosphate dehydrogenase [NAD(+)] to synthesize sn-glycerol 3-phosphate. Second, the mitochondrial outer membrane enzyme glycerol-3-phosphate acyltransferase esterifies an acyl-group to the sn-1 position of sn-glycerol 3-phosphate to form 1-acyl-sn-glycerol 3-phosphate (lysophosphatidic acid or LPA). Third, the enzyme 1-acyl-sn-glycerol-3-phosphate acyltransferase converts LPA into phosphatidic acid (PA or 1,2-diacyl-sn-glycerol 3-phosphate) by esterifying an acyl-group to the sn-2 position of the glycerol backbone. PA is then transferred to the inner mitochondrial membrane to continue cardiolipin synthesis. Fourth, magnesium-dependent phosphatidate cytidylyltransferase catalyzes the conversion of PA into CDP-diacylglycerol. Fifth, CDP-diacylglycerol--glycerol-3-phosphate 3-phosphatidyltransferase synthesizes phosphatidylglycerophosphate (PGP). Sixth, phosphatidylglycerophosphatase and protein-tyrosine phosphatase dephosphorylates PGP to form phosphatidylglycerol (PG). Last, cardiolipin synthase catalyzes the synthesis of cardiolipin by transferring a phosphatidyl group from a second CDP-diacylglycerol to PG. It requires a divalent metal cation cofactor. Newly synthesized cardiolipins undergo remodeling, a process carried out by the enzyme tafazzin. A mutated tafazzin gene disrupts this post-synthetic remodeling and causes Barth syndrome (BTHS), an X-linked human disease (PMID: 16973164). BTHS patients seem to lack acyl specificity and consequently, many potential cardiolipin species can exist (PMID: 16226238).

Reactions and transport:
1. NADH + Dihydroxyacetone phosphate + Hydrogen Ion => NAD + Glycerol 3-phosphate; enzyme: Glycerol-3-phosphate dehydrogenase [NAD(+)], cytoplasmic (GPD1)
2. Isododecanoyl-CoA + Glycerol 3-phosphate => Coenzyme A + LPA(i-12:0/0:0); enzyme: Glycerol-3-phosphate acyltransferase 1, mitochondrial (GPAM)
3. LPA(i-12:0/0:0) + Anteisopentacosanoyl-CoA => Coenzyme A + PA(i-12:0/a-25:0); enzyme: 1-acyl-sn-glycerol-3-phosphate acyltransferase epsilon (AGPAT5)
4. PA(i-12:0/a-25:0) + Cytidine triphosphate => CDP-DG(i-12:0/a-25:0) + Pyrophosphate; enzyme: Phosphatidate cytidylyltransferase 2 (CDS2); EC 2.7.7.41
5. CDP-DG(i-12:0/a-25:0) + Glycerol 3-phosphate => Cytidine monophosphate + PGP(i-12:0/a-25:0); enzyme: CDP-diacylglycerol--glycerol-3-phosphate 3-phosphatidyltransferase, mitochondrial (PGS1); EC 2.7.8.5
6. Water + PGP(i-12:0/a-25:0) => PG(i-12:0/a-25:0) + Phosphate; enzyme: Phosphatidylglycerophosphatase and protein-tyrosine phosphatase 1 (PTPMT1)
7. PG(i-12:0/a-25:0) + CDP-DG(i-20:0/i-20:0) => CL(i-12:0/a-25:0/i-20:0/i-20:0) + Cytidine monophosphate; enzyme: Cardiolipin synthase (CRLS1)

Linked pathways:
Glycolysis via Dihydroxyacetone phosphate

Proteins:
Phosphatidate cytidylyltransferase 2 (CDS2, O95674); Cardiolipin synthase (CRLS1, Q9UJA2); CDP-diacylglycerol--glycerol-3-phosphate 3-phosphatidyltransferase, mitochondrial (PGS1, Q32NB8); Glycerol-3-phosphate acyltransferase 1, mitochondrial (GPAM, Q9HCL2); Glycerol-3-phosphate dehydrogenase [NAD(+)], cytoplasmic (GPD1, P21695); Phosphatidylglycerophosphatase and protein-tyrosine phosphatase 1 (PTPMT1, Q8WUK0); 1-acyl-sn-glycerol-3-phosphate acyltransferase epsilon (AGPAT5, Q9NUQ2)

Metabolites:
Anteisopentacosanoyl-CoA; CDP-DG(i-12:0/a-25:0); CDP-DG(i-20:0/i-20:0); CL(i-12:0/a-25:0/i-20:0/i-20:0); Coenzyme A; Cytidine monophosphate; Cytidine triphosphate; Dihydroxyacetone phosphate; Glycerol 3-phosphate; Hydrogen Ion; Isododecanoyl-CoA; LPA(i-12:0/0:0); NAD; NADH; PA(i-12:0/a-25:0); PG(i-12:0/a-25:0); PGP(i-12:0/a-25:0); Phosphate; Pyrophosphate; Water

References:
PMID 16678169, PMID 21173190, PMID 22409430, PMID 18238778, PMID 16460752, PMID 24549054, PMID 7772607, PMID 14702039, PMID 17974005